gapseq_com (YunliEricHsieh/IMIC): docosahexaenoate biosynthesis III (6-desaturase, mammals)
Organism: an organism or community that the file does not name
41 reactions and 51 genes.
The model file names no subsystems; reactions are grouped by the subsystem or pathway that their identifiers have in BiGG, VMH, KEGG or MetaCyc, so a group may be only a fragment of its pathway.

reaction | equation | compartment | EC | gene rule | PMID
MNXR190496_c8: acetyl-CoA:propanoyl-CoA 2-C-acetyltransferase | Acetyl-CoA-c0 + Propionyl-CoA-c0 → 2-Methylacetoacetyl-CoA-c0 + CoA-c0 | c 8 | - | HLX50_08465 or HLX50_19205 | -
MNXR190496_c8_r: acetyl-CoA:propanoyl-CoA 2-C-acetyltransferase | 2-Methylacetoacetyl-CoA-c0 + CoA-c0 → Acetyl-CoA-c0 + Propionyl-CoA-c0 | c 8 | - | HLX50_07360 | -
MNXR152737_c8: butanoyl-CoA:acetyl-CoA C-butanoyltransferase | Acetyl-CoA-c0 + Butyryl-CoA-c0 → 3-Oxohexanoyl-CoA-c0 + CoA-c0 | c 8 | - | HLX50_02140 or HLX50_04245 or HLX50_07185 or HLX50_08315 or HLX50_16200 | -
MNXR152737_c8_r: butanoyl-CoA:acetyl-CoA C-butanoyltransferase | 3-Oxohexanoyl-CoA-c0 + CoA-c0 → Acetyl-CoA-c0 + Butyryl-CoA-c0 | c 8 | - | HLX50_04830 | -
MNXR190501_c8: Octanoyl-CoA:acetyl-CoA C-acyltransferase | Octanoyl-CoA-c0 + Acetyl-CoA-c0 → 3-Oxodecanoyl-CoA-c0 + CoA-c0 | c 8 | - | HLX50_02015 or HLX50_07825 or HLX50_08110 or HLX50_14995 or HLX50_23655 | -
MNXR190501_c8_r: Octanoyl-CoA:acetyl-CoA C-acyltransferase | 3-Oxodecanoyl-CoA-c0 + CoA-c0 → Octanoyl-CoA-c0 + Acetyl-CoA-c0 | c 8 | - | HLX50_05355 or HLX50_09775 or HLX50_10420 or HLX50_18945 or HLX50_19225 | -
MNXR190505_c8: myristoyl-CoA:acetylCoA C-myristoyltransferase | Acetyl-CoA-c0 + Myristoyl-CoA-c0 → 3-Oxopalmitoyl-CoA-c0 + CoA-c0 | c 8 | - | HLX50_21085 | -
MNXR190505_c8_r: myristoyl-CoA:acetylCoA C-myristoyltransferase | 3-Oxopalmitoyl-CoA-c0 + CoA-c0 → Acetyl-CoA-c0 + Myristoyl-CoA-c0 | c 8 | - | HLX50_05355 or HLX50_09775 or HLX50_10420 or HLX50_18945 or HLX50_19225 | -
MNXR190103_c8: Decanoyl-CoA:acetyl-CoA C-acyltransferase | Decanoyl-CoA-c0 + Acetyl-CoA-c0 → 3-Oxododecanoyl-CoA-c0 + CoA-c0 | c 8 | - | HLX50_02140 or HLX50_04245 or HLX50_07185 or HLX50_08315 or HLX50_16200 | -
MNXR190103_c8_r: Decanoyl-CoA:acetyl-CoA C-acyltransferase | 3-Oxododecanoyl-CoA-c0 + CoA-c0 → Decanoyl-CoA-c0 + Acetyl-CoA-c0 | c 8 | - | HLX50_12195 | -
MNXR151473_c8: acyl-CoA oxidase | Decanoyl-CoA-c0 + O2-c0 → (2E)-Decenoyl-CoA-c0 + H2O2-c0 | c 8 | - | HLX50_23000 | -
MNXR190498_c8: Hexanoyl-CoA:acetyl-CoA C-acyltransferase | Hexanoyl-CoA-c0 + Acetyl-CoA-c0 → 3-Oxooctanoyl-CoA-c0 + CoA-c0 | c 8 | - | HLX50_02140 | -
MNXR190498_c8_r: Hexanoyl-CoA:acetyl-CoA C-acyltransferase | 3-Oxooctanoyl-CoA-c0 + CoA-c0 → Hexanoyl-CoA-c0 + Acetyl-CoA-c0 | c 8 | - | HLX50_07960 | -
MNXR145335_c8: Acyl-CoA:acetyl-CoA C-acyltransferase | Acetyl-CoA-c0 + Acyl-CoA-c0 → CoA-c0 + 3-Oxoacyl-CoA-c0 | c 8 | - | HLX50_11675 and HLX50_11670 and HLX50_22645 | -
MNXR145335_c8_r: Acyl-CoA:acetyl-CoA C-acyltransferase | CoA-c0 + 3-Oxoacyl-CoA-c0 → Acetyl-CoA-c0 + Acyl-CoA-c0 | c 8 | - | HLX50_00165 | -
MNXR190503_c8: Lauroyl-CoA:acetyl-CoA C-acyltransferase | Acetyl-CoA-c0 + Lauroyl-CoA-c0 → 3-Oxotetradecanoyl-CoA-c0 + CoA-c0 | c 8 | - | HLX50_21920 | -
MNXR190503_c8_r: Lauroyl-CoA:acetyl-CoA C-acyltransferase | 3-Oxotetradecanoyl-CoA-c0 + CoA-c0 → Acetyl-CoA-c0 + Lauroyl-CoA-c0 | c 8 | - | HLX50_10105 | -
MNXR111474_c8: R07891 | Acetyl-CoA-c0 + OPC6-CoA-c0 → CoA-c0 + 3-Oxo-OPC8-CoA-c0 | c 8 | - | HLX50_12585 | -
MNXR134477_c8: acetyl-CoA C-acyltransferase, putative / 3-ketoacyl-CoA thiolase, putative | 3alpha,7alpha-Dihydroxy-5beta-24-oxocholestanoyl-CoA-c0 + CoA-c0 → Propionyl-CoA-c0 + Chenodeoxyglycocholoyl-CoA-c0 | c 8 | - | HLX50_08530 or HLX50_11260 or HLX50_17800 | -
MNXR109642_c8: R05506 | CoA-c0 + Benzoyl acetyl-CoA-c0 → H+-c0 + Acetyl-CoA-c0 + Benzoyl-CoA-c0 | c 8 | - | - | -
MNXR111478_c8: R07895 | Acetyl-CoA-c0 + OPC4-CoA-c0 → CoA-c0 + 3-Oxo-OPC6-CoA-c0 | c 8 | - | (HLX50_12185 or HLX50_20740) and HLX50_12190 | -
MNXR111670_c8: 7-methyl-3-oxo-6-octenoyl-CoA:acetyl-CoA C-acyltransferase | CoA-c0 + 7-Methyl-3-oxo-6-octenoyl-CoA-c0 → Acetyl-CoA-c0 + 5-Methylhex-4-enoyl-CoA-c0 | c 8 | - | HLX50_07270 | -
MNXR111482_c8: R07899 | Acetyl-CoA-c0 + (+)-7-Isojasmonic acid CoA-c0 → CoA-c0 + 3-Oxo-OPC4-CoA-c0 | c 8 | - | HLX50_04980 or HLX50_15330 or HLX50_16180 | -
MNXR111674_c8: 3-methylcrotonyl-CoA:acetyl-CoA C-acyltransferase | CoA-c0 + 5-Methyl-3-oxo-4-hexenoyl-CoA-c0 → H+-c0 + Acetyl-CoA-c0 + Dimethylacryloyl-CoA-c0 | c 8 | - | HLX50_07270 | -
MNXR111520_c8: R07937 | Acetyl-CoA-c0 + (4Z,7Z,10Z,13Z,16Z,19Z)-Docosahexaenoyl-CoA-c0 → CoA-c0 + (6Z,9Z,12Z,15Z,18Z,21Z)-3-Oxotetracosahexa-6,9,12,15,18,21-enoyl-CoA-c0 | c 8 | - | HLX50_07270 | -
MNXR190507_c8: 3-ketoacyl-CoA thiolase | 3-Oxostearoyl-CoA-c0 + CoA-c0 → H+-c0 + Acetyl-CoA-c0 + Palmitoyl-CoA-c0 | c 8 | - | - | -
MNXR111536_c8: R07953 | Acetyl-CoA-c0 + (4Z,7Z,10Z,13Z,16Z)-Docosapentaenoyl-CoA-c0 → CoA-c0 + (6Z,9Z,12Z,15Z,18Z)-3-Oxotetracosapenta-6,9,12,15,18-enoyl-CoA-c0 | c 8 | - | HLX50_07270 | -
MNXR111474_c8_r: R07891 | CoA-c0 + 3-Oxo-OPC8-CoA-c0 → Acetyl-CoA-c0 + OPC6-CoA-c0 | c 8 | - | HLX50_04290 | -
MNXR109642_c8_r: R05506 | H+-c0 + Acetyl-CoA-c0 + Benzoyl-CoA-c0 → CoA-c0 + Benzoyl acetyl-CoA-c0 | c 8 | - | HLX50_04270 or HLX50_22380 | -
MNXR111478_c8_r: R07895 | CoA-c0 + 3-Oxo-OPC6-CoA-c0 → Acetyl-CoA-c0 + OPC4-CoA-c0 | c 8 | - | HLX50_04290 | -
MNXR111670_c8_r: 7-methyl-3-oxo-6-octenoyl-CoA:acetyl-CoA C-acyltransferase | Acetyl-CoA-c0 + 5-Methylhex-4-enoyl-CoA-c0 → CoA-c0 + 7-Methyl-3-oxo-6-octenoyl-CoA-c0 | c 8 | - | HLX50_04290 | -
MNXR111482_c8_r: R07899 | CoA-c0 + 3-Oxo-OPC4-CoA-c0 → Acetyl-CoA-c0 + (+)-7-Isojasmonic acid CoA-c0 | c 8 | - | HLX50_04290 | -
MNXR111674_c8_r: 3-methylcrotonyl-CoA:acetyl-CoA C-acyltransferase | H+-c0 + Acetyl-CoA-c0 + Dimethylacryloyl-CoA-c0 → CoA-c0 + 5-Methyl-3-oxo-4-hexenoyl-CoA-c0 | c 8 | - | HLX50_04290 | -
MNXR111520_c8_r: R07937 | CoA-c0 + (6Z,9Z,12Z,15Z,18Z,21Z)-3-Oxotetracosahexa-6,9,12,15,18,21-enoyl-CoA-c0 → Acetyl-CoA-c0 + (4Z,7Z,10Z,13Z,16Z,19Z)-Docosahexaenoyl-CoA-c0 | c 8 | - | HLX50_04290 | -
MNXR111536_c8_r: R07953 | CoA-c0 + (6Z,9Z,12Z,15Z,18Z)-3-Oxotetracosapenta-6,9,12,15,18-enoyl-CoA-c0 → Acetyl-CoA-c0 + (4Z,7Z,10Z,13Z,16Z)-Docosapentaenoyl-CoA-c0 | c 8 | - | HLX50_04290 | -
MNXR152839_c8: acyl-CoA oxidase | Palmitoyl-CoA-c0 + O2-c0 → (2E)-Hexadecenoyl-CoA-c0 + H2O2-c0 | c 8 | - | HLX50_03260 or HLX50_14990 or HLX50_20295 or HLX50_22670 | -
MNXR152841_c8: acyl-CoA oxidase | H+-c0 + strcoa-c0 + O2-c0 → (2E)-Octadecenoyl-CoA-c0 + H2O2-c0 | c 8 | - | HLX50_03260 or HLX50_14990 or HLX50_20295 or HLX50_22670 | -
MNXR152834_c8: acyl-CoA oxidase | Lauroyl-CoA-c0 + O2-c0 → (2E)-Dodecenoyl-CoA-c0 + H2O2-c0 | c 8 | - | HLX50_22775 and HLX50_22770 | -
MNXR152835_c8: acyl-CoA oxidase | Myristoyl-CoA-c0 + O2-c0 → (2E)-Tetradecenoyl-CoA-c0 + H2O2-c0 | c 8 | - | HLX50_03260 or HLX50_14990 or HLX50_20295 or HLX50_22670 | -
MNXR188239_c8: 3-Hydroxypropionyl-CoA hydro-lyase | 3-Hydroxypropanoyl-CoA-c0 → Acrylyl-CoA-c0 + H2O-c0 | c 8 | - | HLX50_09245 | -
MNXR188239_c8_r: 3-Hydroxypropionyl-CoA hydro-lyase | Acrylyl-CoA-c0 + H2O-c0 → 3-Hydroxypropanoyl-CoA-c0 | c 8 | - | HLX50_07975 | -

Genes: HLX50_08465, HLX50_19205, HLX50_02140, HLX50_04245, HLX50_07185, HLX50_08315, HLX50_16200, HLX50_09245, HLX50_02015, HLX50_07825, HLX50_08110, HLX50_14995, HLX50_23655, HLX50_21085, HLX50_08530, HLX50_11260, HLX50_17800, HLX50_11675, HLX50_11670, HLX50_22645, HLX50_21920, HLX50_12585, HLX50_12185, HLX50_20740, HLX50_12190, HLX50_04980, HLX50_15330, HLX50_16180, HLX50_07270, HLX50_03260, HLX50_14990, HLX50_20295, HLX50_22670, HLX50_22775, HLX50_22770, HLX50_23000, HLX50_07360, HLX50_04830, HLX50_07975, HLX50_05355, HLX50_09775, HLX50_10420, HLX50_18945, HLX50_19225, HLX50_12195, HLX50_07960, HLX50_04270, HLX50_22380, HLX50_00165, HLX50_10105, HLX50_04290